Oxidative phosphorylation - Lachnospiraceae bacterium JLR.KK008
KEGG pathway lbp00190
Organism: Lachnospiraceae bacterium JLR.KK008 (Prokaryotes > Bacteria > Clostridia > unclassified Lachnospiraceae)
Genes are placed on KEGG's reference pathway by orthology. The organism may not use every step.
Only part of this genome's gene assignments is listed here.
Class: Metabolism > Energy metabolism

Genes
atpB (V1224_14695): F-type H+-transporting ATPase subunit a [K02108]
atpF (V1224_14685): F-type H+-transporting ATPase subunit b [K02109]
atpE (V1224_14690): F-type H+-transporting ATPase subunit c [K02110]
atpA (V1224_14675): F-type H+/Na+-transporting ATPase subunit alpha [K02111; EC 7.1.2.2, 7.2.2.1]
atpD (V1224_14665): F-type H+/Na+-transporting ATPase subunit beta [K02112; EC 7.1.2.2, 7.2.2.1]
atpC (V1224_14660): F-type H+-transporting ATPase subunit epsilon [K02114]
atpG (V1224_14670): F-type H+-transporting ATPase subunit gamma [K02115]

Modules complete in this genome
F-type ATPase, prokaryotes and chloroplasts (M00157)
